Glutamate metabolism in Staphylococcus aureus M1064
Subsystem of AGORA2 Staphylococcus aureus M1064, a genome-scale metabolic model of Staphylococcus aureus M1064, version 2.01. It holds 7 reactions and 8 genes.

- 1-Pyrroline-5-carboxylate + 2 H2O + NAD+ → L-glutamate + H+ + NADH in the cytosol. 1-pyrroline-5-carboxylate dehydrogenase (EC 1.5.1.12), encoded by U5K_RS05485.
- ATP + L-glutamate + Ammonium → ADP + L-glutamine + H+ + phosphate in the cytosol. Glutamine Synthetase (EC 6.3.1.2), encoded by 1158465.3.1845_18.peg.
- 2 L-glutamate + NADP+ ⇌ 2-Oxoglutarate + L-glutamine + H+ + NADPH in the cytosol. L-Glutamate:NADP+ oxidoreductase (transaminating) (EC 1.4.1.13), encoded by U5K_RS08725 and U5K_RS08730.
- 2-Oxoglutarate + D-alanine ⇌ D-Glutamate + Pyruvate in the cytosol. D-alanine transaminase (EC 2.6.1.21), encoded by U5K_RS16040.
- D-Glutamate ⇌ L-glutamate in the cytosol. glutamate racemase (EC 5.1.1.3), encoded by 1158465.3.1682.peg.
- 2-Oxoglutarate + L-glutamine + H+ + NADH → 2 L-glutamate + NAD+ in the cytosol. glutamate synthase (NADH2) (EC 1.4.1.13), encoded by 1158465.3.997_1.peg or 1158465.3.998_2.peg.
- L-Glutamate 5-semialdehyde + H2O + NAD+ → L-glutamate + 2 H+ + NADH in the cytosol. 1-pyrroline-5-carboxylate dehydrogenase (EC 1.5.1.12), encoded by U5K_RS05485.

Genes: U5K_RS16040, 1158465.3.1845_18.peg, U5K_RS08725, U5K_RS08730, 1158465.3.1682.peg, 1158465.3.997_1.peg, 1158465.3.998_2.peg, U5K_RS05485